Phenylalanine, tyrosine and tryptophan biosynthesis in Pelotomaculum thermopropionicum SI
Subsystem of Pelotomaculum_0 (cgj-tang/MAMBO_MCMC_run), a genome-scale metabolic model of Pelotomaculum thermopropionicum SI. It holds 20 reactions and 21 genes.
The model file names no subsystems; reactions are grouped by the subsystem or pathway that their identifiers have in BiGG, VMH, KEGG or MetaCyc, so a group may be only a fragment of its pathway.

1. ATP:shikimate 3-phosphotransferase (rxn01739_c0), EC 2.7.1.71
   ATP + Shikimate <-> ADP + H+ + 3-phosphoshikimate  (cytosol_0)
   Genes: fig|370438.4.peg.1269

2. Phosphoenolpyruvate 3 phosphoshikimate 5 O 1 carboxyvinyl transferase (rxn02476_c0), EC 2.5.1.19
   Phosphoenolpyruvate + 3-phosphoshikimate <-> Phosphate + 5-O--1-Carboxyvinyl-3-phosphoshikimate  (cytosol_0)
   Genes: fig|370438.4.peg.1831

3. 5 O 1 Carboxyvinyl 3 phosphoshikimate phosphate lyase chorismate forming (rxn01255_c0), EC 4.2.3.5
   5-O--1-Carboxyvinyl-3-phosphoshikimate -> Phosphate + Chorismate  (cytosol_0)
   Genes: fig|370438.4.peg.1268

4. Chorismate pyruvate-lyase (amino-accepting) (rxn00727_c0), EC 4.1.3.27
   L-Glutamine + Chorismate -> Pyruvate + L-Glutamate + H+ + Anthranilate  (cytosol_0)
   Genes: (fig|370438.4.peg.1839) and (fig|370438.4.peg.1840)

5. N 5 Phospho D ribosylanthranilate pyrophosphate phosphoribosyl transferase (rxn00791_c0), EC 2.4.2.18
   Anthranilate + PRPP -> PPi + H+ + N-5-phosphoribosyl-anthranilate  (cytosol_0)
   Genes: fig|370438.4.peg.1838

6. N-(5-Phospho-beta-D-ribosyl)anthranilate ketol-isomerase (rxn02508_c0), EC 5.3.1.24
   N-5-phosphoribosyl-anthranilate <-> 1-(2-carboxyphenylamino)-1-deoxyribulose 5-phosphate  (cytosol_0)
   Genes: fig|370438.4.peg.705

7. 1 2 Carboxyphenylamino 1 deoxy D ribulose 5 phosphate carboxy lyasecyclizing (rxn02507_c0), EC 4.1.1.48
   H+ + 1-(2-carboxyphenylamino)-1-deoxyribulose 5-phosphate -> H2O + CO2 + Indoleglycerol phosphate  (cytosol_0)
   Genes: fig|370438.4.peg.1837

8. 1S 2R 1 C indol 3 ylglycerol 3 phosphate D glyceraldehyde 3 phosphate lyase (rxn01682_c0), EC 4.1.2.8, 4.2.1.20
   Indoleglycerol phosphate <-> Glyceraldehyde3-phosphate + indol  (cytosol_0)
   Genes: ((fig|370438.4.peg.1836) and (fig|370438.4.peg.1835)) or (fig|370438.4.peg.1095)

9. L serine hydro lyase adding indole L tryptophan forming (rxn00474_c0), EC 4.2.1.122, 4.2.1.20
   L-Serine + indol -> H2O + L-Tryptophan  (cytosol_0)
   Genes: ((fig|370438.4.peg.1836) and (fig|370438.4.peg.1835)) or (fig|370438.4.peg.1095)

10. Chorismate pyruvatemutase (rxn01256_c0), EC 5.4.99.5
   Chorismate -> Prephenate  (cytosol_0)
   Genes: fig|370438.4.peg.1843

11. Prephenate:NAD+ oxidoreductase(decarboxylating) (rxn01268_c0), EC 1.3.1.12
   NAD + Prephenate -> NADH + CO2 + p-hydroxyphenylpyruvate  (cytosol_0)
   Genes: fig|370438.4.peg.1832

12. Prephenate:NADP+ oxidoreductase(decarboxylating) (rxn01269_c0), EC 1.3.1.13
   NADP + Prephenate -> NADPH + CO2 + p-hydroxyphenylpyruvate  (cytosol_0)
   Genes: fig|370438.4.peg.1832

13. prephenate hydro lyase decarboxylating phenylpyruvate forming (rxn01000_c0), EC 4.2.1.51, 4.2.1.91
   H+ + Prephenate -> H2O + CO2 + Phenylpyruvate  (cytosol_0)
   Genes: (fig|370438.4.peg.578) or (fig|370438.4.peg.574)

14. L arogenate 2 oxoglutarate aminotransferase (rxn01270_c0), EC 2.6.1.57, 2.6.1.78
   Oxaloacetate + Pretyrosine <-> L-Aspartate + Prephenate  (cytosol_0)
   Genes: fig|370438.4.peg.1610

15. chorismate pyruvate lyase amino accepting anthranilate forming (rxn00726_c0), EC 4.1.3.27
   NH3 + Chorismate -> H2O + Pyruvate + H+ + Anthranilate  (cytosol_0)
   Genes: (fig|370438.4.peg.1840) and (fig|370438.4.peg.1839)

16. Shikimate NADP 3 oxidoreductase (rxn01740_c0), EC 1.1.1.25, 1.1.1.282
   NADP + Shikimate <-> NADPH + H+ + 3-Dehydroshikimate  (cytosol_0)
   Genes: fig|370438.4.peg.1267

17. L arogenate hydro lyase decarboxylating L phenylalanine forming (rxn00490_c0), EC 4.2.1.51, 4.2.1.91
   H+ + Pretyrosine -> H2O + CO2 + L-Phenylalanine  (cytosol_0)
   Genes: fig|370438.4.peg.574

18. Phosphoenolpyruvate D erythrose 4 phosphate C 1 carboxyvinyltransferase phosphate hydrolysing 2 carboxy 2 oxoethyl forming (rxn01332_c0), EC 2.5.1.54, 4.1.2.15
   H2O + Phosphoenolpyruvate + D-Erythrose4-phosphate -> Phosphate + DAHP  (cytosol_0)
   Genes: unknown genes and ((fig|370438.4.peg.1833) or (fig|370438.4.peg.579))

19. 2 Dehydro 3 deoxy D arabino heptonate 7 phosphate phosphate lyase cyclyzing (rxn02212_c0), EC 4.2.3.4
   DAHP -> Phosphate + 5-Dehydroquinate  (cytosol_0)
   Genes: fig|370438.4.peg.1271

20. 3-Dehydroquinate hydro-lyase (rxn02213_c0), EC 4.2.1.10
   5-Dehydroquinate -> H2O + 3-Dehydroshikimate  (cytosol_0)
   Genes: fig|370438.4.peg.1302